iNJ661m_SBML_xml (wbryant/incognito): genome-scale metabolic model of Mycobacterium tuberculosis H37Rv
File MTU_iNJ661.xml in the GitHub repository wbryant/incognito.

The model has 1049 reactions, 934 metabolites and 663 genes. Metabolites by compartment: cytoplasm 742, extracellular 192.

Subsystems (reactions, genes):
- Membrane Metabolism: 103, 47
- Transport: 101, 61
- Exchange: 99, 0
- Fatty Acid Metabolism: 90, 54
- Cofactor Metabolism: 58, 43
- Purine Metabolism: 49, 59
- Pyrimidine Metabolism: 41, 19
- Sugar Metabolism: 37, 35
- Nucleotide Sugar Metabolism: 37, 15
- Redox Metabolism: 35, 43
- Peptidoglycan Metabolism: 31, 15
- Porphyrin Metabolism: 26, 22
- Other Amino Acid Metabolism: 24, 15
- Glycolysis: 23, 30
- Pantothenate and CoA Metabolism: 20, 19
- Citric Acid Cycle: 19, 29
- Folate Metabolism: 19, 13
- Phenylalanine Tyrosine Tryptophan Metabolism: 19, 18
- Ubiquinone Metabolism: 18, 21
- Glutamate Metabolism: 17, 22
- Pyruvate Metabolism: 17, 15
- Polyprenyl Metabolism: 17, 13
- Methionine Metabolism: 16, 13
- Glycine Serine and Threonine Metabolism: 16, 16
- Valine Leucine and Isoleucine Metabolism: 14, 12
- Arginine and Proline Metabolism: 12, 6
- Alanine and Aspartate Metabolism: 11, 8
- Pentose Phosphate Pathway: 11, 12
- Riboflavin Metabolism: 10, 9
- Histidine Metabolism: 10, 10
- Urea Cycle: 9, 7
- Glyoxylate Metabolism: 9, 6
- Biotin Metabolism: 8, 6
- Lysine Metabolism: 7, 7
- Miscellaneous: 5, 4
- Cysteine Metabolism: 5, 7
- Thiamine Metabolism: 3, 3
- Methylcitrate Cycle: 3, 5

Biomass reaction biomass composition for Mycobacterium tuberculosis v 01   60 atp: 0.001681 acyl-phosphatidylinositol-mannoside-tuberculosis + 0.001488 acyl-phosphatidylinositol-mannoside-di-mannose-tuberculosis + 0.001335 acyl-phosphatidylinositol-mannoside-tri-mannose-tuberculosis + 0.001211 acyl-phosphatidylinositol-mannoside-tetra-mannose-tuberculosis + 0.001274 di-acyl-phosphatidylinositol-mannoside-di-mannose-tuberculosis + 0.002076 phosphatidylinositol-mannoside-tuberculosis + 0.00179 phosphatidylinositol-mannoside-di-mannose-tuberculosis + 0.001573 phosphatidylinositol-mannoside-tri-mannose-tuberculosis + 0.001403 phosphatidylinositol-mannoside-tetra-mannose-tuberculosis + 0.001266 phosphatidylinositol-mannoside-penta-mannose-tuberculosis + 0.001154 phosphatidylinositol-mannoside-hexa-mannose-tuberculosis + 0.230181 N-Acetyl-D-glucosamine-1-phosphate + 0.405957 L-Alanine + 0.139026 AMP + 0.000731 arabinan-arabinofuranose-galactofuranosyl-30-rhamanosyl-N-acetylglucosamyl-undecaprenyl-diphosphate-M-tb + 0.015676 Arachidic-acid + 0.120416 L-Arginine + 0.047699 L-Asparagine + 0.120308 L-Aspartate + 60 ATP + 0.005859 cardiolipin-dihexadecanoyl-dimethylstearoyl + 0.250951 CMP + 0.022 L-Cysteine + 0.003492 dAMP + 0.006663 dCMP + 1e-06 decaprenylphosphoryl-beta-D-arabinofuranose + 1e-06 decaprenylphosphoryl-beta-D-5-phosphoribose + 0.006659 dGMP + 1e-06 7-8-Dihydrofolate + 0.003653 dTMP + 0.001498 iron-III-chelated-carboxymycobactin-T-R8-carbon-final-carbon-is-carboxyl-group + 1e-06 FMN + 0.055474 D-Galactose + 1e-06 D-Glucosamine-6-phosphate + 0.163152 D-Glucose + 0.05812 L-Glutamine + 0.090007 L-Glutamate + 0.335808 Glycine + 0.025359 Glycerol + 0.243651 GMP + 60 H2O + 0.235152 Hexadecanoate-n-C160 + 0.01094 Hexadecenoate-n-C161 + 0.058352 hexacosanoate-n-C260 + 0.040617 L-Histidine + 1e-06 Hydroxymethylbilane + 0.087731 L-Isoleucine + 1e-06 potassium + 0.003338 keto-mycolate-2-cyclopropanated-rings + 0.204706 L-Leucine + 0.03909 L-Lysine + 0.095065 D-Mannose + 0.00784 methyl-behenic-acid + 0.001402 mycobactin-S + 0.034889 L-Methionine + 0.001184 phenolic-glycolipid-Mtb + 0.003291 keto-mycolate-1-cyclopropanated-rings + 0.003365 methoxy-mycolate-1-cyclopropanated-ring + 0.095802 10-methylstearic-acid + 1e-06 Menaquinol-8 + 0.011003 mycolate-2-cyclopropanated-rings + 1e-06 Sodium + 1e-06 Nicotinamide-adenine-dinucleotide + 1e-06 Nicotinamide-adenine-dinucleotide-phosphate + 0.034837 octadecanoate-n-C180 + 0.009849 octadecenoate-n-C181 + 0.006798 1-2-sn-glycerol-3-phosphate + 0.00724 1-2-dihexadecanoyl-sn-glycerol-3-phosphate + 0.006407 1-2-sn-glycerol-3-phosphate + 1e-06 Pantetheine-4-phosphate + 0.001251 penta-acyl-trehalose + 0.000273 phthiocerol-dimycocerosate-A-Mtb + 0.004061 phosphatidylethanolamine-dihexadecanoyl-n-C160 + 0.01885 peptidoglycan-subunit-for-Mycobacterium-tuberculosis + 0.01885 peptidoglycan-subunit-for-Mycobacterium-tuberculosis + 0.00613 Phosphatidylglycerol-hexadecanoyl-methylstearoyl + 0.006487 Phosphatidylglycerol-dihexadecanoyl-n-C160 + 0.00581 Phosphatidylglycerol-dimethylstearoyl-C190 + 0.006453 phenol-palmitic-acid + 0.048102 L-Phenylalanine + 1e-06 Protoheme + 0.000263 phenol-phthiocerol-dimycocerosate-Mtb + 0.138034 L-Proline + 1e-06 Quinolinate + 0.021723 D-Ribose + 1e-06 Riboflavin + 0.143397 L-Serine + 0.001137 sulfonated-tetra-acyl-trehalose + 0.001176 tetra-acyl-trehalose + 1e-06 5-6-7-8-Tetrahydrofolate + 1e-06 Thiamin + 0.135712 L-Threonine + 0.001106 tetramycolyl-hexaarabinoside-tdm1-tdm2-tre-Mtb + 0.0011 tetramycolyl-hexaarabinoside-tdm1-tdm3-tre-Mtb + 0.001104 tetramycolyl-hexaarabinoside-tdm1-tdm4-tre-Mtb + 0.001097 tetramycolyl-hexaarabinoside-tdm2-tdm3-tre-Mtb + 0.006491 alpha-alpha-Trehalose-6-phosphate + 0.00797 Trehalose + 0.006474 trehalose-2-sulfate + 0.020124 L-Tryptophan + 0.012193 tetradecanoate-n-C140 + 0.031756 L-Tyrosine + 0.001008 Undecaprenyl-diphospho-N-acetylmuramoyl-N-acetylglucosamine-L-alanyl-D-glutamyl-L-lysyl-D-alanyl-D-alanine + 0.001008 Undecaprenyl-diphospho-N-acetylmuramoyl-N-acetylglucosamine-L-alanyl-gamma-D-glutamyl-L-lysyl-D-alanyl-D-alanine + 0.000986 Undecaprenyl-diphospho-N-acetylmuramoyl-N-acetylglucosamine-L-ala-D-glu-meso-2-6-diaminopimeloyl-D-ala-D-ala + 0.002793 UDP-N-acetylmuramate + 1e-06 Undecaprenyl-diphosphate + 0.000977 Undecaprenyl-diphospho-N-glycolylmuramoyl-N-acetylglucosamine-L-ala-D-glu-meso-2-6-diaminopimeloyl-D-ala-D-ala + 0.131604 UMP + 0.205827 L-Valine => 60 ADP + 60 H + 60 Phosphate